One subsystem of Alcanivorax-pacificus (paromita98/RECONSTRUCTION-OF-GENOME-SCALE-METABOLIC-MODEL), a genome-scale metabolic model of Isoalcanivorax pacificus: 6 reactions and 10 genes.

reaction | equation | compartment | EC | gene rule | PMID
Butyryl-CoA dehydrogenase (Etf complex) | 2 NADH + Crotonyl-CoA + 2 Oxidizedferredoxin -> 2 NAD + Butyryl-CoA + 2 Reducedferredoxin | cytosol | 1.3.1.109 | NZ_CP004387_1_1486070_1487230 or NZ_CP004387_1_1494203_1495345 or NZ_CP004387_1_1655092_1656213 or NZ_CP004387_1_1928012_1926861 or NZ_CP004387_1_21444_22580 or NZ_CP004387_1_2839150_2838017 or NZ_CP004387_1_3649695_3650813 or NZ_CP004387_1_984492_985610 | -
Butanoyl-CoA:acetate CoA-transferase | Acetate + Butyryl-CoA <-> Acetyl-CoA + Butyrate | cytosol | 2.8.3.1, 2.8.3.8 | NZ_CP004387_1_125069_124416 and NZ_CP004387_1_125774_125091 | -
Acetoacetyl-CoA:acetate CoA-transferase | Acetate + Acetoacetyl-CoA <-> Acetyl-CoA + Acetoacetate | cytosol | 2.8.3.1, 2.8.3.8 | NZ_CP004387_1_125069_124416 and NZ_CP004387_1_125774_125091 | -
3-hydroxy-5-oxohexanoyl-CoA:acetate CoA-transferase | H+ + Acetyl-CoA + 3-Hydroxy-5-oxohexanoate <-> Acetate + 3-Hydroxy-5-oxohexanoyl-CoA | cytosol | 2.8.3.1, 2.8.3.8 | NZ_CP004387_1_125069_124416 and NZ_CP004387_1_125774_125091 | -
Acyl-CoA:acetate CoA-transferase | Acetate + Acyl-CoA -> H+ + Acetyl-CoA + Alkanate | cytosol | 2.8.3.1, 2.8.3.8 | NZ_CP004387_1_125069_124416 and NZ_CP004387_1_125774_125091 | -
Acetyl-CoA:hexanoate-CoA transferase | Acetyl-CoA + Hexanoate <-> Acetate + Hexanoyl-CoA | cytosol | 2.8.3.1, 2.8.3.8 | NZ_CP004387_1_125069_124416 and NZ_CP004387_1_125774_125091 | -

Subsystem: succinate fermentation to butanoate